# Cardiolipin Biosynthesis CL(18:2(9Z,12Z)/16:1(9Z)/14:0/18:2(9Z,12Z)) (SMP0656902)

Organism: Rattus norvegicus
Category: Metabolite Pathway / Metabolic
Propagated by homology from SMP0217020

## Summary
Cardiolipin (CL) is an important component of the inner mitochondrial membrane where it constitutes about 20% of the total lipid composition. It is essential for the optimal function of numerous enzymes that are involved in mitochondrial energy metabolism (Wikipedia). Cardiolipin biosynthesis occurs mainly in the mitochondria, but there also exists an alternative synthesis route for CDP-diacylglycerol that takes place in the endoplasmic reticulum. This second route may supplement this pathway. All membrane-localized enzymes are coloured dark green in the image. First, dihydroxyacetone phosphate (or glycerone phosphate) from glycolysis is used by the cytosolic enzyme glycerol-3-phosphate dehydrogenase [NAD(+)] to synthesize sn-glycerol 3-phosphate. Second, the mitochondrial outer membrane enzyme glycerol-3-phosphate acyltransferase esterifies an acyl-group to the sn-1 position of sn-glycerol 3-phosphate to form 1-acyl-sn-glycerol 3-phosphate (lysophosphatidic acid or LPA). Third, the enzyme 1-acyl-sn-glycerol-3-phosphate acyltransferase converts LPA into phosphatidic acid (PA or 1,2-diacyl-sn-glycerol 3-phosphate) by esterifying an acyl-group to the sn-2 position of the glycerol backbone. PA is then transferred to the inner mitochondrial membrane to continue cardiolipin synthesis. Fourth, magnesium-dependent phosphatidate cytidylyltransferase catalyzes the conversion of PA into CDP-diacylglycerol. Fifth, CDP-diacylglycerol--glycerol-3-phosphate 3-phosphatidyltransferase synthesizes phosphatidylglycerophosphate (PGP). Sixth, phosphatidylglycerophosphatase and protein-tyrosine phosphatase dephosphorylates PGP to form phosphatidylglycerol (PG). Last, cardiolipin synthase catalyzes the synthesis of cardiolipin by transferring a phosphatidyl group from a second CDP-diacylglycerol to PG. It requires a divalent metal cation cofactor.

## References
PMID 15057822, PMID 22673903, PMID 15489334, PMID 15632090